D-Glutamine and D-glutamate metabolism in Kocuria rhizophila DC2201
Subsystem of KBase model GCF_000010285.1, a genome-scale metabolic model of Kocuria rhizophila DC2201. It holds 3 reactions and 3 genes.
The model file names no subsystems; reactions are grouped by the subsystem or pathway that their identifiers have in BiGG, VMH, KEGG or MetaCyc, so a group may be only a fragment of its pathway.

- ATP + L-Alanine + UDP-MurNAc → ADP + Phosphate + H+ + UDP-N-acetylmuramoyl-L-alanine in the cytosol. UDP-N-acetylmuramate:L-alanine ligase (ADP-forming) (EC 6.3.2.8), encoded by KRH_RS07270.
- ATP + D-Glutamate + UDP-N-acetylmuramoyl-L-alanine → ADP + Phosphate + H+ + UDP-N-acetylmuramoyl-L-alanyl-D-glutamate in the cytosol. UDP-N-acetylmuramoyl-L-alanine:D-glutamate ligase(ADP-forming) (EC 6.3.2.9), encoded by KRH_RS07285.
- L-Glutamate ⇌ D-Glutamate in the cytosol. glutamate racemase (EC 5.1.1.3), encoded by KRH_RS04835.

Genes: KRH_RS07270, KRH_RS07285, KRH_RS04835